Transport in Homo sapiens (part 9 of 100)
Subsystem of ecModel (SysBioChalmers/EnzymeConstrained_humanModels), a genome-scale metabolic model of Homo sapiens. It holds 21240 reactions and 2308 genes.
The model file names no subsystems; reactions are grouped by the subsystem or pathway that their identifiers have in BiGG, VMH, KEGG or MetaCyc, so a group may be only a fragment of its pathway.

- pmet_HMR_5133 [cytosol] + 2.75028e-05 prot_Q96I59 [extracellular] => AMP [cytosol] + L-asparaginyl-tRNA(asn) [cytosol] + PPi [cytosol]. (No2), encoded by NARS2.
- pmet_HMR_5134 [cytosol] + 4.14594e-05 prot_P14868 [extracellular] => AMP [cytosol] + L-aspartyl-tRNA(asp) [cytosol] + PPi [cytosol]. (No1), encoded by DARS1.
- pmet_HMR_5134 [cytosol] + 4.14594e-05 prot_Q6PI48 [extracellular] => AMP [cytosol] + L-aspartyl-tRNA(asp) [cytosol] + PPi [cytosol]. (No2), encoded by DARS2.
- pmet_HMR_5135 [cytosol] + 1.95618e-06 prot_P49589 [extracellular] => AMP [cytosol] + L-cysteinyl-tRNA(cys) [cytosol] + PPi [cytosol]. (No1), encoded by CARS1.
- pmet_HMR_5135 [cytosol] + 1.95618e-06 prot_Q9HA77 [extracellular] => AMP [cytosol] + L-cysteinyl-tRNA(cys) [cytosol] + PPi [cytosol]. (No2), encoded by CARS2.
- pmet_HMR_5137 [cytosol] + 0.000235405 prot_Q5JPH6 [extracellular] => AMP [cytosol] + L-glutamyl-tRNA(glu) [cytosol] + PPi [cytosol]. (No1), encoded by EARS2.
- pmet_HMR_5137 [cytosol] + 3.42936e-06 prot_P07814 [extracellular] => AMP [cytosol] + L-glutamyl-tRNA(glu) [cytosol] + PPi [cytosol]. (No2), encoded by EPRS1.
- pmet_HMR_5139 [cytosol] + 6.94444e-06 prot_P49590 [extracellular] => AMP [cytosol] + L-histidyl-tRNA(his) [cytosol] + PPi [cytosol]. (No1), encoded by HARS2.
- pmet_HMR_5139 [cytosol] + 6.94444e-06 prot_P12081 [extracellular] => AMP [cytosol] + L-histidyl-tRNA(his) [cytosol] + PPi [cytosol]. (No2), encoded by HARS1.
- pmet_HMR_5140 [cytosol] + 2.67094e-06 prot_Q9NSE4 [extracellular] => AMP [cytosol] + L-isoleucyl-tRNA(ile) [cytosol] + PPi [cytosol]. (No1), encoded by IARS2.
- pmet_HMR_5140 [cytosol] + 2.67094e-06 prot_P41252 [extracellular] => AMP [cytosol] + L-isoleucyl-tRNA(ile) [cytosol] + PPi [cytosol]. (No2), encoded by IARS1.
- pmet_HMR_5141 [cytosol] + 0.000347222 prot_Q15031 [extracellular] => AMP [cytosol] + L-leucyl-tRNA(leu) [cytosol] + PPi [cytosol]. (No1), encoded by LARS2.
- pmet_HMR_5141 [cytosol] + 0.000347222 prot_Q9P2J5 [extracellular] => AMP [cytosol] + L-leucyl-tRNA(leu) [cytosol] + PPi [cytosol]. (No2), encoded by LARS1.
- pmet_HMR_5143 [cytosol] + 0.00841751 prot_P56192 [extracellular] => AMP [cytosol] + L-methionyl-tRNA(met) [cytosol] + PPi [cytosol]. (No1), encoded by MARS1.
- pmet_HMR_5143 [cytosol] + 0.00841751 prot_Q96GW9 [extracellular] => AMP [cytosol] + L-methionyl-tRNA(met) [cytosol] + PPi [cytosol]. (No2), encoded by MARS2.
- pmet_HMR_5145 [cytosol] + 9.57854e-05 prot_Q9NSD9 [extracellular] => AMP [cytosol] + L-phenylalanyl-tRNA(phe) [cytosol] + PPi [cytosol]. (No1), encoded by FARSB.
- pmet_HMR_5145 [cytosol] + 9.57854e-05 prot_O95363 [extracellular] => AMP [cytosol] + L-phenylalanyl-tRNA(phe) [cytosol] + PPi [cytosol]. (No2), encoded by FARS2.
- pmet_HMR_5145 [cytosol] + 9.57854e-05 prot_Q9Y285 [extracellular] => AMP [cytosol] + L-phenylalanyl-tRNA(phe) [cytosol] + PPi [cytosol]. (No3), encoded by FARSA.
- 3.42936e-06 prot_P07814 [extracellular] + pmet_HMR_5146 [cytosol] => AMP [cytosol] + L-prolyl-tRNA(pro) [cytosol] + PPi [cytosol]. (No1), encoded by EPRS1.
- pmet_HMR_5146 [cytosol] + 3.42936e-06 prot_Q7L3T8 [extracellular] => AMP [cytosol] + L-prolyl-tRNA(pro) [cytosol] + PPi [cytosol]. (No2), encoded by PARS2.
- pmet_HMR_5147 [cytosol] + 7.12251e-05 prot_P49591 [extracellular] => AMP [cytosol] + L-seryl-tRNA(ser) [cytosol] + PPi [cytosol]. (No1), encoded by SARS1.
- pmet_HMR_5147 [cytosol] + 7.12251e-05 prot_Q9NP81 [extracellular] => AMP [cytosol] + L-seryl-tRNA(ser) [cytosol] + PPi [cytosol]. (No2), encoded by SARS2.
- pmet_HMR_5148 [cytosol] + 3.08642e-06 prot_P26639 [extracellular] => AMP [cytosol] + L-threonyl-tRNA(thr) [cytosol] + PPi [cytosol]. (No1), encoded by TARS1.
- pmet_HMR_5148 [cytosol] + 3.08642e-06 prot_Q9BW92 [extracellular] => AMP [cytosol] + L-threonyl-tRNA(thr) [cytosol] + PPi [cytosol]. (No2), encoded by TARS2.
- pmet_HMR_5148 [cytosol] + 3.08642e-06 prot_A2RTX5 [extracellular] => AMP [cytosol] + L-threonyl-tRNA(thr) [cytosol] + PPi [cytosol]. (No3), encoded by TARS3.
- pmet_HMR_5149 [cytosol] + 0.000198413 prot_Q9UGM6 [extracellular] => AMP [cytosol] + L-tryptophanyl-tRNA(trp) [cytosol] + PPi [cytosol]. (No1), encoded by WARS2.
- pmet_HMR_5149 [cytosol] + 0.000198413 prot_P23381 [extracellular] => AMP [cytosol] + L-tryptophanyl-tRNA(trp) [cytosol] + PPi [cytosol]. (No2), encoded by WARS1.
- pmet_HMR_5150 [cytosol] + 5.55556e-06 prot_Q5ST30 [extracellular] => AMP [cytosol] + L-valyl-tRNA(val) [cytosol] + PPi [cytosol]. (No1), encoded by VARS2.
- pmet_HMR_5150 [cytosol] + 5.55556e-06 prot_P26640 [extracellular] => AMP [cytosol] + L-valyl-tRNA(val) [cytosol] + PPi [cytosol]. (No2), encoded by VARS1.
- pmet_HMR_7171 [Golgi apparatus] + 8.68056e-06 prot_Q11201 [extracellular] => CMP [Golgi apparatus] + sialyl-T antigen [Golgi apparatus]. (No1), encoded by ST3GAL1.
- pmet_HMR_7171 [Golgi apparatus] + 0.00047081 prot_Q11206 [extracellular] => CMP [Golgi apparatus] + sialyl-T antigen [Golgi apparatus]. (No2), encoded by ST3GAL4.
- pmet_HMR_7171 [Golgi apparatus] + 8.68056e-06 prot_Q16842 [extracellular] => CMP [Golgi apparatus] + sialyl-T antigen [Golgi apparatus]. (No3), encoded by ST3GAL2.
- pmet_HMR_7175 [Golgi apparatus] + 0.42889 prot_O95395 [extracellular] => core 4 [Golgi apparatus] + UDP [Golgi apparatus]. (No1), encoded by GCNT3.
- 3.97393 prot_Q6ZMB0 [extracellular] + pmet_HMR_7175 [Golgi apparatus] => core 4 [Golgi apparatus] + UDP [Golgi apparatus]. (No2), encoded by B3GNT6.
- 0.42889 prot_O95395 [extracellular] + pmet_HMR_7180 [Golgi apparatus] => G00031 [Golgi apparatus] + UDP [Golgi apparatus]. (No1), encoded by GCNT3.
- pmet_HMR_7180 [Golgi apparatus] + 0.42889 prot_Q9P109 [extracellular] => G00031 [Golgi apparatus] + UDP [Golgi apparatus]. (No2), encoded by GCNT4.
- pmet_HMR_7180 [Golgi apparatus] + 0.42889 prot_Q02742 [extracellular] => G00031 [Golgi apparatus] + UDP [Golgi apparatus]. (No3), encoded by GCNT1.
- pmet_HMR_7436 [Golgi apparatus] + 8.00512e-05 prot_Q8N428 [extracellular] => Tn-antigen [Golgi apparatus] + UDP [Golgi apparatus]. (No1), encoded by GALNT16.
- pmet_HMR_7436 [Golgi apparatus] + 8.00512e-05 prot_Q86SF2 [extracellular] => Tn-antigen [Golgi apparatus] + UDP [Golgi apparatus]. (No2), encoded by GALNT7.
- pmet_HMR_7436 [Golgi apparatus] + 8.00512e-05 prot_Q6P9A2 [extracellular] => Tn-antigen [Golgi apparatus] + UDP [Golgi apparatus]. (No3), encoded by GALNT18.
- pmet_HMR_7436 [Golgi apparatus] + 8.00512e-05 prot_Q14435 [extracellular] => Tn-antigen [Golgi apparatus] + UDP [Golgi apparatus]. (No4), encoded by GALNT3.
- pmet_HMR_7436 [Golgi apparatus] + 8.00512e-05 prot_Q8IXK2 [extracellular] => Tn-antigen [Golgi apparatus] + UDP [Golgi apparatus]. (No5), encoded by GALNT12.
- pmet_HMR_7436 [Golgi apparatus] + 8.00512e-05 prot_Q9NY28 [extracellular] => Tn-antigen [Golgi apparatus] + UDP [Golgi apparatus]. (No6), encoded by GALNT8.
- pmet_HMR_7436 [Golgi apparatus] + 8.00512e-05 prot_Q8N3T1 [extracellular] => Tn-antigen [Golgi apparatus] + UDP [Golgi apparatus]. (No7), encoded by GALNT15.
- pmet_HMR_7436 [Golgi apparatus] + 8.00512e-05 prot_Q7Z7M9 [extracellular] => Tn-antigen [Golgi apparatus] + UDP [Golgi apparatus]. (No8), encoded by GALNT5.
- pmet_HMR_7436 [Golgi apparatus] + 8.00512e-05 prot_Q8NCL4 [extracellular] => Tn-antigen [Golgi apparatus] + UDP [Golgi apparatus]. (No9), encoded by GALNT6.
- pmet_HMR_7436 [Golgi apparatus] + 8.00512e-05 prot_Q10472 [extracellular] => Tn-antigen [Golgi apparatus] + UDP [Golgi apparatus]. (No10), encoded by GALNT1.
- pmet_HMR_7436 [Golgi apparatus] + 8.00512e-05 prot_Q10471 [extracellular] => Tn-antigen [Golgi apparatus] + UDP [Golgi apparatus]. (No11), encoded by GALNT2.
- pmet_HMR_7436 [Golgi apparatus] + 8.00512e-05 prot_Q8IUC8 [extracellular] => Tn-antigen [Golgi apparatus] + UDP [Golgi apparatus]. (No12), encoded by GALNT13.
- pmet_HMR_7436 [Golgi apparatus] + 8.00512e-05 prot_Q96FL9 [extracellular] => Tn-antigen [Golgi apparatus] + UDP [Golgi apparatus]. (No13), encoded by GALNT14.
- pmet_HMR_7436 [Golgi apparatus] + 8.00512e-05 prot_Q86SR1 [extracellular] => Tn-antigen [Golgi apparatus] + UDP [Golgi apparatus]. (No14), encoded by GALNT10.
- pmet_HMR_7436 [Golgi apparatus] + 8.00512e-05 prot_Q8NCW6 [extracellular] => Tn-antigen [Golgi apparatus] + UDP [Golgi apparatus]. (No15), encoded by GALNT11.
- pmet_HMR_7436 [Golgi apparatus] + 8.00512e-05 prot_Q9HCQ5 [extracellular] => Tn-antigen [Golgi apparatus] + UDP [Golgi apparatus]. (No16), encoded by GALNT9.
- pmet_HMR_7436 [Golgi apparatus] + 8.00512e-05 prot_Q6IS24 [extracellular] => Tn-antigen [Golgi apparatus] + UDP [Golgi apparatus]. (No17), encoded by GALNT17.
- pmet_HMR_7436 [Golgi apparatus] + 8.00512e-05 prot_Q8N4A0 [extracellular] => Tn-antigen [Golgi apparatus] + UDP [Golgi apparatus]. (No18), encoded by GALNT4.
- pmet_HMR_7438 [Golgi apparatus] + 119.048 prot_Q9NS00 [extracellular] => T-antigen [Golgi apparatus] + UDP [Golgi apparatus]. (No1), encoded by C1GALT1.
- pmet_HMR_7438 [Golgi apparatus] + 119.048 prot_Q96EU7 [extracellular] => T-antigen [Golgi apparatus] + UDP [Golgi apparatus]. (No2), encoded by C1GALT1C1.
- 0.42889 prot_O95395 [extracellular] + pmet_HMR_7440 [Golgi apparatus] => core 2 [Golgi apparatus] + UDP [Golgi apparatus]. (No1), encoded by GCNT3.
- 0.42889 prot_Q9P109 [extracellular] + pmet_HMR_7440 [Golgi apparatus] => core 2 [Golgi apparatus] + UDP [Golgi apparatus]. (No2), encoded by GCNT4.
- 0.42889 prot_Q02742 [extracellular] + pmet_HMR_7440 [Golgi apparatus] => core 2 [Golgi apparatus] + UDP [Golgi apparatus]. (No3), encoded by GCNT1.
- pmet_HMR_1532 [cytosol] + 2.89352e-08 prot_O95749 [extracellular] => dimethylallyl-PP [cytosol] + farnesyl-PP [cytosol]. (No1), encoded by GGPS1.
- pmet_HMR_1532 [cytosol] + 0.000244279 prot_P14324 [extracellular] => dimethylallyl-PP [cytosol] + farnesyl-PP [cytosol]. (No2), encoded by FDPS.
- pmet_HMR_7265 [cytosol] + 8.25001e-06 prot_Q9NP73 [extracellular] => N,N-chitobiosyldiphosphodolichol [cytosol] + UDP [cytosol]. (No1), encoded by ALG13.
- pmet_HMR_7265 [cytosol] + 8.25001e-06 prot_Q96F25 [extracellular] => N,N-chitobiosyldiphosphodolichol [cytosol] + UDP [cytosol]. (No2), encoded by ALG14.
- pmet_HMR_7271 [cytosol] + 95.7854 prot_O60762 [extracellular] => dolichyl-phosphate-D-mannose [cytosol] + GDP [cytosol]. (No1), encoded by DPM1.
- pmet_HMR_7271 [cytosol] + 95.7854 prot_O94777 [extracellular] => dolichyl-phosphate-D-mannose [cytosol] + GDP [cytosol]. (No2), encoded by DPM2.
- pmet_HMR_7271 [cytosol] + 95.7854 prot_Q9P2X0 [extracellular] => dolichyl-phosphate-D-mannose [cytosol] + GDP [cytosol]. (No3), encoded by DPM3.
- 5.08751e-08 prot_Q5BKT4 [extracellular] + pmet_HMR_7281 [endoplasmic reticulum] => (Glc)3 (GlcNAc)2 (Man)9 (PP-Dol)1 [endoplasmic reticulum] + dolichyl-phosphate [endoplasmic reticulum]. (No1), encoded by ALG10.
- pmet_HMR_7281 [endoplasmic reticulum] + 5.08751e-08 prot_Q5I7T1 [extracellular] => (Glc)3 (GlcNAc)2 (Man)9 (PP-Dol)1 [endoplasmic reticulum] + dolichyl-phosphate [endoplasmic reticulum]. (No2), encoded by ALG10B.
- pmet_HMR_7285 [endoplasmic reticulum] + 0.0241721 prot_Q13454 [extracellular] => (alpha-D-Glucosyl)3-(alpha-D-mannosyl)8-beta-D-mannosyl-diacetylchitobiosyl-L-asparagine (protein) [endoplasmic reticulum] + dolichyl-diphosphate [endoplasmic reticulum]. (No1), encoded by TUSC3.
- pmet_HMR_7285 [endoplasmic reticulum] + 0.0241721 prot_P04844 [extracellular] => (alpha-D-Glucosyl)3-(alpha-D-mannosyl)8-beta-D-mannosyl-diacetylchitobiosyl-L-asparagine (protein) [endoplasmic reticulum] + dolichyl-diphosphate [endoplasmic reticulum]. (No2), encoded by RPN2.
- pmet_HMR_7285 [endoplasmic reticulum] + 0.0241721 prot_P61803 [extracellular] => (alpha-D-Glucosyl)3-(alpha-D-mannosyl)8-beta-D-mannosyl-diacetylchitobiosyl-L-asparagine (protein) [endoplasmic reticulum] + dolichyl-diphosphate [endoplasmic reticulum]. (No3), encoded by DAD1.
- pmet_HMR_7285 [endoplasmic reticulum] + 0.0241721 prot_P46977 [extracellular] => (alpha-D-Glucosyl)3-(alpha-D-mannosyl)8-beta-D-mannosyl-diacetylchitobiosyl-L-asparagine (protein) [endoplasmic reticulum] + dolichyl-diphosphate [endoplasmic reticulum]. (No4), encoded by STT3A.
- pmet_HMR_7285 [endoplasmic reticulum] + 0.0241721 prot_Q8TCJ2 [extracellular] => (alpha-D-Glucosyl)3-(alpha-D-mannosyl)8-beta-D-mannosyl-diacetylchitobiosyl-L-asparagine (protein) [endoplasmic reticulum] + dolichyl-diphosphate [endoplasmic reticulum]. (No5), encoded by STT3B.
- pmet_HMR_7285 [endoplasmic reticulum] + 0.0241721 prot_P04843 [extracellular] => (alpha-D-Glucosyl)3-(alpha-D-mannosyl)8-beta-D-mannosyl-diacetylchitobiosyl-L-asparagine (protein) [endoplasmic reticulum] + dolichyl-diphosphate [endoplasmic reticulum]. (No6), encoded by RPN1.
- pmet_HMR_7285 [endoplasmic reticulum] + 0.0241721 prot_P39656 [extracellular] => (alpha-D-Glucosyl)3-(alpha-D-mannosyl)8-beta-D-mannosyl-diacetylchitobiosyl-L-asparagine (protein) [endoplasmic reticulum] + dolichyl-diphosphate [endoplasmic reticulum]. (No7), encoded by DDOST.
- pmet_HMR_7289 [endoplasmic reticulum] + 7.50751e-05 prot_P33908 [extracellular] => glucosyl-(alpha-D-mannosyl)7-beta-D-mannosyl-diacetylchitobiosyl-L-asparagine, isoform B (protein) [endoplasmic reticulum] + mannose [endoplasmic reticulum]. (No1), encoded by MAN1A1.
- pmet_HMR_7289 [endoplasmic reticulum] + 7.50751e-05 prot_Q9NR34 [extracellular] => glucosyl-(alpha-D-mannosyl)7-beta-D-mannosyl-diacetylchitobiosyl-L-asparagine, isoform B (protein) [endoplasmic reticulum] + mannose [endoplasmic reticulum]. (No2), encoded by MAN1C1.
- pmet_HMR_7289 [endoplasmic reticulum] + 7.50751e-05 prot_Q9UKM7 [extracellular] => glucosyl-(alpha-D-mannosyl)7-beta-D-mannosyl-diacetylchitobiosyl-L-asparagine, isoform B (protein) [endoplasmic reticulum] + mannose [endoplasmic reticulum]. (No3), encoded by MAN1B1.
- pmet_HMR_7289 [endoplasmic reticulum] + 7.50751e-05 prot_O60476 [extracellular] => glucosyl-(alpha-D-mannosyl)7-beta-D-mannosyl-diacetylchitobiosyl-L-asparagine, isoform B (protein) [endoplasmic reticulum] + mannose [endoplasmic reticulum]. (No4), encoded by MAN1A2.
- 7.50751e-05 prot_P33908 [extracellular] + pmet_HMR_7291 [endoplasmic reticulum] => glucosyl-(alpha-D-mannosyl)6-beta-D-mannosyl-diacetylchitobiosyl-L-asparagine (protein) [endoplasmic reticulum] + mannose [endoplasmic reticulum]. (No1), encoded by MAN1A1.
- 7.50751e-05 prot_Q9NR34 [extracellular] + pmet_HMR_7291 [endoplasmic reticulum] => glucosyl-(alpha-D-mannosyl)6-beta-D-mannosyl-diacetylchitobiosyl-L-asparagine (protein) [endoplasmic reticulum] + mannose [endoplasmic reticulum]. (No2), encoded by MAN1C1.
- 7.50751e-05 prot_Q9UKM7 [extracellular] + pmet_HMR_7291 [endoplasmic reticulum] => glucosyl-(alpha-D-mannosyl)6-beta-D-mannosyl-diacetylchitobiosyl-L-asparagine (protein) [endoplasmic reticulum] + mannose [endoplasmic reticulum]. (No3), encoded by MAN1B1.
- 7.50751e-05 prot_O60476 [extracellular] + pmet_HMR_7291 [endoplasmic reticulum] => glucosyl-(alpha-D-mannosyl)6-beta-D-mannosyl-diacetylchitobiosyl-L-asparagine (protein) [endoplasmic reticulum] + mannose [endoplasmic reticulum]. (No4), encoded by MAN1A2.
- 7.50751e-05 prot_P33908 [extracellular] + pmet_HMR_7293 [endoplasmic reticulum] => (alpha-D-mannosyl)7-beta-D-mannosyl-diacetylchitobiosyl-L-asparagine, isoform B (protein) [endoplasmic reticulum] + mannose [endoplasmic reticulum]. (No1), encoded by MAN1A1.
- 7.50751e-05 prot_Q9NR34 [extracellular] + pmet_HMR_7293 [endoplasmic reticulum] => (alpha-D-mannosyl)7-beta-D-mannosyl-diacetylchitobiosyl-L-asparagine, isoform B (protein) [endoplasmic reticulum] + mannose [endoplasmic reticulum]. (No2), encoded by MAN1C1.
- 7.50751e-05 prot_Q9UKM7 [extracellular] + pmet_HMR_7293 [endoplasmic reticulum] => (alpha-D-mannosyl)7-beta-D-mannosyl-diacetylchitobiosyl-L-asparagine, isoform B (protein) [endoplasmic reticulum] + mannose [endoplasmic reticulum]. (No3), encoded by MAN1B1.
- 7.50751e-05 prot_O60476 [extracellular] + pmet_HMR_7293 [endoplasmic reticulum] => (alpha-D-mannosyl)7-beta-D-mannosyl-diacetylchitobiosyl-L-asparagine, isoform B (protein) [endoplasmic reticulum] + mannose [endoplasmic reticulum]. (No4), encoded by MAN1A2.
- 7.50751e-05 prot_P33908 [extracellular] + pmet_HMR_7308 [Golgi apparatus] => (alpha-D-mannosyl)7-beta-D-mannosyl-diacetylchitobiosyl-L-asparagine, isoform A (protein) [Golgi apparatus] + mannose [Golgi apparatus]. (No1), encoded by MAN1A1.
- 7.50751e-05 prot_Q9NR34 [extracellular] + pmet_HMR_7308 [Golgi apparatus] => (alpha-D-mannosyl)7-beta-D-mannosyl-diacetylchitobiosyl-L-asparagine, isoform A (protein) [Golgi apparatus] + mannose [Golgi apparatus]. (No2), encoded by MAN1C1.
- 7.50751e-05 prot_Q9UKM7 [extracellular] + pmet_HMR_7308 [Golgi apparatus] => (alpha-D-mannosyl)7-beta-D-mannosyl-diacetylchitobiosyl-L-asparagine, isoform A (protein) [Golgi apparatus] + mannose [Golgi apparatus]. (No3), encoded by MAN1B1.
- 7.50751e-05 prot_O60476 [extracellular] + pmet_HMR_7308 [Golgi apparatus] => (alpha-D-mannosyl)7-beta-D-mannosyl-diacetylchitobiosyl-L-asparagine, isoform A (protein) [Golgi apparatus] + mannose [Golgi apparatus]. (No4), encoded by MAN1A2.
- 7.50751e-05 prot_P33908 [extracellular] + pmet_HMR_7309 [Golgi apparatus] => (alpha-D-mannosyl)7-beta-D-mannosyl-diacetylchitobiosyl-L-asparagine, isoform C (protein) [Golgi apparatus] + mannose [Golgi apparatus]. (No1), encoded by MAN1A1.
- 7.50751e-05 prot_Q9NR34 [extracellular] + pmet_HMR_7309 [Golgi apparatus] => (alpha-D-mannosyl)7-beta-D-mannosyl-diacetylchitobiosyl-L-asparagine, isoform C (protein) [Golgi apparatus] + mannose [Golgi apparatus]. (No2), encoded by MAN1C1.
- 7.50751e-05 prot_Q9UKM7 [extracellular] + pmet_HMR_7309 [Golgi apparatus] => (alpha-D-mannosyl)7-beta-D-mannosyl-diacetylchitobiosyl-L-asparagine, isoform C (protein) [Golgi apparatus] + mannose [Golgi apparatus]. (No3), encoded by MAN1B1.
- 7.50751e-05 prot_O60476 [extracellular] + pmet_HMR_7309 [Golgi apparatus] => (alpha-D-mannosyl)7-beta-D-mannosyl-diacetylchitobiosyl-L-asparagine, isoform C (protein) [Golgi apparatus] + mannose [Golgi apparatus]. (No4), encoded by MAN1A2.
- 7.50751e-05 prot_P33908 [extracellular] + pmet_HMR_7310 [Golgi apparatus] => (alpha-D-mannosyl)6-beta-D-mannosyl-diacetylchitobiosyl-L-asparagine (protein) (A) [Golgi apparatus] + mannose [Golgi apparatus]. (No1), encoded by MAN1A1.
- 7.50751e-05 prot_Q9NR34 [extracellular] + pmet_HMR_7310 [Golgi apparatus] => (alpha-D-mannosyl)6-beta-D-mannosyl-diacetylchitobiosyl-L-asparagine (protein) (A) [Golgi apparatus] + mannose [Golgi apparatus]. (No2), encoded by MAN1C1.
- 7.50751e-05 prot_Q9UKM7 [extracellular] + pmet_HMR_7310 [Golgi apparatus] => (alpha-D-mannosyl)6-beta-D-mannosyl-diacetylchitobiosyl-L-asparagine (protein) (A) [Golgi apparatus] + mannose [Golgi apparatus]. (No3), encoded by MAN1B1.
- 7.50751e-05 prot_O60476 [extracellular] + pmet_HMR_7310 [Golgi apparatus] => (alpha-D-mannosyl)6-beta-D-mannosyl-diacetylchitobiosyl-L-asparagine (protein) (A) [Golgi apparatus] + mannose [Golgi apparatus]. (No4), encoded by MAN1A2.
- 7.50751e-05 prot_P33908 [extracellular] + pmet_HMR_7311 [Golgi apparatus] => (alpha-D-mannosyl)6-beta-D-mannosyl-diacetylchitobiosyl-L-asparagine (protein) (B1) [Golgi apparatus] + mannose [Golgi apparatus]. (No1), encoded by MAN1A1.
- 7.50751e-05 prot_Q9NR34 [extracellular] + pmet_HMR_7311 [Golgi apparatus] => (alpha-D-mannosyl)6-beta-D-mannosyl-diacetylchitobiosyl-L-asparagine (protein) (B1) [Golgi apparatus] + mannose [Golgi apparatus]. (No2), encoded by MAN1C1.
- 7.50751e-05 prot_Q9UKM7 [extracellular] + pmet_HMR_7311 [Golgi apparatus] => (alpha-D-mannosyl)6-beta-D-mannosyl-diacetylchitobiosyl-L-asparagine (protein) (B1) [Golgi apparatus] + mannose [Golgi apparatus]. (No3), encoded by MAN1B1.
- 7.50751e-05 prot_O60476 [extracellular] + pmet_HMR_7311 [Golgi apparatus] => (alpha-D-mannosyl)6-beta-D-mannosyl-diacetylchitobiosyl-L-asparagine (protein) (B1) [Golgi apparatus] + mannose [Golgi apparatus]. (No4), encoded by MAN1A2.
- 7.50751e-05 prot_P33908 [extracellular] + pmet_HMR_7312 [Golgi apparatus] => (alpha-D-mannosyl)6-beta-D-mannosyl-diacetylchitobiosyl-L-asparagine (protein) (B2) [Golgi apparatus] + mannose [Golgi apparatus]. (No1), encoded by MAN1A1.
- 7.50751e-05 prot_Q9NR34 [extracellular] + pmet_HMR_7312 [Golgi apparatus] => (alpha-D-mannosyl)6-beta-D-mannosyl-diacetylchitobiosyl-L-asparagine (protein) (B2) [Golgi apparatus] + mannose [Golgi apparatus]. (No2), encoded by MAN1C1.
- 7.50751e-05 prot_Q9UKM7 [extracellular] + pmet_HMR_7312 [Golgi apparatus] => (alpha-D-mannosyl)6-beta-D-mannosyl-diacetylchitobiosyl-L-asparagine (protein) (B2) [Golgi apparatus] + mannose [Golgi apparatus]. (No3), encoded by MAN1B1.
- 7.50751e-05 prot_O60476 [extracellular] + pmet_HMR_7312 [Golgi apparatus] => (alpha-D-mannosyl)6-beta-D-mannosyl-diacetylchitobiosyl-L-asparagine (protein) (B2) [Golgi apparatus] + mannose [Golgi apparatus]. (No4), encoded by MAN1A2.
- 7.50751e-05 prot_P33908 [extracellular] + pmet_HMR_7313 [Golgi apparatus] => (alpha-D-mannosyl)6-beta-D-mannosyl-diacetylchitobiosyl-L-asparagine (protein) (C) [Golgi apparatus] + mannose [Golgi apparatus]. (No1), encoded by MAN1A1.
- 7.50751e-05 prot_Q9NR34 [extracellular] + pmet_HMR_7313 [Golgi apparatus] => (alpha-D-mannosyl)6-beta-D-mannosyl-diacetylchitobiosyl-L-asparagine (protein) (C) [Golgi apparatus] + mannose [Golgi apparatus]. (No2), encoded by MAN1C1.
- 7.50751e-05 prot_Q9UKM7 [extracellular] + pmet_HMR_7313 [Golgi apparatus] => (alpha-D-mannosyl)6-beta-D-mannosyl-diacetylchitobiosyl-L-asparagine (protein) (C) [Golgi apparatus] + mannose [Golgi apparatus]. (No3), encoded by MAN1B1.
- 7.50751e-05 prot_O60476 [extracellular] + pmet_HMR_7313 [Golgi apparatus] => (alpha-D-mannosyl)6-beta-D-mannosyl-diacetylchitobiosyl-L-asparagine (protein) (C) [Golgi apparatus] + mannose [Golgi apparatus]. (No4), encoded by MAN1A2.
- 7.50751e-05 prot_P33908 [extracellular] + pmet_HMR_7314 [Golgi apparatus] => (alpha-D-mannosyl)6-beta-D-mannosyl-diacetylchitobiosyl-L-asparagine (protein) (C) [Golgi apparatus] + mannose [Golgi apparatus]. (No1), encoded by MAN1A1.
- 7.50751e-05 prot_Q9NR34 [extracellular] + pmet_HMR_7314 [Golgi apparatus] => (alpha-D-mannosyl)6-beta-D-mannosyl-diacetylchitobiosyl-L-asparagine (protein) (C) [Golgi apparatus] + mannose [Golgi apparatus]. (No2), encoded by MAN1C1.
- 7.50751e-05 prot_Q9UKM7 [extracellular] + pmet_HMR_7314 [Golgi apparatus] => (alpha-D-mannosyl)6-beta-D-mannosyl-diacetylchitobiosyl-L-asparagine (protein) (C) [Golgi apparatus] + mannose [Golgi apparatus]. (No3), encoded by MAN1B1.
- 7.50751e-05 prot_O60476 [extracellular] + pmet_HMR_7314 [Golgi apparatus] => (alpha-D-mannosyl)6-beta-D-mannosyl-diacetylchitobiosyl-L-asparagine (protein) (C) [Golgi apparatus] + mannose [Golgi apparatus]. (No4), encoded by MAN1A2.
- 7.50751e-05 prot_P33908 [extracellular] + pmet_HMR_7315 [Golgi apparatus] => (alpha-D-mannosyl)5-beta-D-mannosyl-diacetylchitobiosyl-L-asparagine (protein) (C) [Golgi apparatus] + mannose [Golgi apparatus]. (No1), encoded by MAN1A1.
- 7.50751e-05 prot_Q9NR34 [extracellular] + pmet_HMR_7315 [Golgi apparatus] => (alpha-D-mannosyl)5-beta-D-mannosyl-diacetylchitobiosyl-L-asparagine (protein) (C) [Golgi apparatus] + mannose [Golgi apparatus]. (No2), encoded by MAN1C1.
- 7.50751e-05 prot_Q9UKM7 [extracellular] + pmet_HMR_7315 [Golgi apparatus] => (alpha-D-mannosyl)5-beta-D-mannosyl-diacetylchitobiosyl-L-asparagine (protein) (C) [Golgi apparatus] + mannose [Golgi apparatus]. (No3), encoded by MAN1B1.
- 7.50751e-05 prot_O60476 [extracellular] + pmet_HMR_7315 [Golgi apparatus] => (alpha-D-mannosyl)5-beta-D-mannosyl-diacetylchitobiosyl-L-asparagine (protein) (C) [Golgi apparatus] + mannose [Golgi apparatus]. (No4), encoded by MAN1A2.
- 7.50751e-05 prot_P33908 [extracellular] + pmet_HMR_7316 [Golgi apparatus] => (alpha-D-mannosyl)5-beta-D-mannosyl-diacetylchitobiosyl-L-asparagine (protein) (B1) [Golgi apparatus] + mannose [Golgi apparatus]. (No1), encoded by MAN1A1.
- 7.50751e-05 prot_Q9NR34 [extracellular] + pmet_HMR_7316 [Golgi apparatus] => (alpha-D-mannosyl)5-beta-D-mannosyl-diacetylchitobiosyl-L-asparagine (protein) (B1) [Golgi apparatus] + mannose [Golgi apparatus]. (No2), encoded by MAN1C1.
- 7.50751e-05 prot_Q9UKM7 [extracellular] + pmet_HMR_7316 [Golgi apparatus] => (alpha-D-mannosyl)5-beta-D-mannosyl-diacetylchitobiosyl-L-asparagine (protein) (B1) [Golgi apparatus] + mannose [Golgi apparatus]. (No3), encoded by MAN1B1.
- 7.50751e-05 prot_O60476 [extracellular] + pmet_HMR_7316 [Golgi apparatus] => (alpha-D-mannosyl)5-beta-D-mannosyl-diacetylchitobiosyl-L-asparagine (protein) (B1) [Golgi apparatus] + mannose [Golgi apparatus]. (No4), encoded by MAN1A2.
- 7.50751e-05 prot_P33908 [extracellular] + pmet_HMR_7317 [Golgi apparatus] => (alpha-D-mannosyl)5-beta-D-mannosyl-diacetylchitobiosyl-L-asparagine (protein) (B1) [Golgi apparatus] + mannose [Golgi apparatus]. (No1), encoded by MAN1A1.
- 7.50751e-05 prot_Q9NR34 [extracellular] + pmet_HMR_7317 [Golgi apparatus] => (alpha-D-mannosyl)5-beta-D-mannosyl-diacetylchitobiosyl-L-asparagine (protein) (B1) [Golgi apparatus] + mannose [Golgi apparatus]. (No2), encoded by MAN1C1.
- 7.50751e-05 prot_Q9UKM7 [extracellular] + pmet_HMR_7317 [Golgi apparatus] => (alpha-D-mannosyl)5-beta-D-mannosyl-diacetylchitobiosyl-L-asparagine (protein) (B1) [Golgi apparatus] + mannose [Golgi apparatus]. (No3), encoded by MAN1B1.
- 7.50751e-05 prot_O60476 [extracellular] + pmet_HMR_7317 [Golgi apparatus] => (alpha-D-mannosyl)5-beta-D-mannosyl-diacetylchitobiosyl-L-asparagine (protein) (B1) [Golgi apparatus] + mannose [Golgi apparatus]. (No4), encoded by MAN1A2.
- 7.50751e-05 prot_P33908 [extracellular] + pmet_HMR_7318 [Golgi apparatus] => (alpha-D-mannosyl)5-beta-D-mannosyl-diacetylchitobiosyl-L-asparagine (protein) (B2) [Golgi apparatus] + mannose [Golgi apparatus]. (No1), encoded by MAN1A1.
- 7.50751e-05 prot_Q9NR34 [extracellular] + pmet_HMR_7318 [Golgi apparatus] => (alpha-D-mannosyl)5-beta-D-mannosyl-diacetylchitobiosyl-L-asparagine (protein) (B2) [Golgi apparatus] + mannose [Golgi apparatus]. (No2), encoded by MAN1C1.
- 7.50751e-05 prot_Q9UKM7 [extracellular] + pmet_HMR_7318 [Golgi apparatus] => (alpha-D-mannosyl)5-beta-D-mannosyl-diacetylchitobiosyl-L-asparagine (protein) (B2) [Golgi apparatus] + mannose [Golgi apparatus]. (No3), encoded by MAN1B1.
- 7.50751e-05 prot_O60476 [extracellular] + pmet_HMR_7318 [Golgi apparatus] => (alpha-D-mannosyl)5-beta-D-mannosyl-diacetylchitobiosyl-L-asparagine (protein) (B2) [Golgi apparatus] + mannose [Golgi apparatus]. (No4), encoded by MAN1A2.
- 7.50751e-05 prot_P33908 [extracellular] + pmet_HMR_7319 [Golgi apparatus] => (alpha-D-mannosyl)5-beta-D-mannosyl-diacetylchitobiosyl-L-asparagine (protein) (C) [Golgi apparatus] + mannose [Golgi apparatus]. (No1), encoded by MAN1A1.
- 7.50751e-05 prot_Q9NR34 [extracellular] + pmet_HMR_7319 [Golgi apparatus] => (alpha-D-mannosyl)5-beta-D-mannosyl-diacetylchitobiosyl-L-asparagine (protein) (C) [Golgi apparatus] + mannose [Golgi apparatus]. (No2), encoded by MAN1C1.
- 7.50751e-05 prot_Q9UKM7 [extracellular] + pmet_HMR_7319 [Golgi apparatus] => (alpha-D-mannosyl)5-beta-D-mannosyl-diacetylchitobiosyl-L-asparagine (protein) (C) [Golgi apparatus] + mannose [Golgi apparatus]. (No3), encoded by MAN1B1.
- 7.50751e-05 prot_O60476 [extracellular] + pmet_HMR_7319 [Golgi apparatus] => (alpha-D-mannosyl)5-beta-D-mannosyl-diacetylchitobiosyl-L-asparagine (protein) (C) [Golgi apparatus] + mannose [Golgi apparatus]. (No4), encoded by MAN1A2.
- 7.50751e-05 prot_P33908 [extracellular] + pmet_HMR_7320 [Golgi apparatus] => (alpha-D-mannosyl)4-beta-D-mannosyl-diacetylchitobiosyl-L-asparagine (protein) [Golgi apparatus] + mannose [Golgi apparatus]. (No1), encoded by MAN1A1.
- 7.50751e-05 prot_Q9NR34 [extracellular] + pmet_HMR_7320 [Golgi apparatus] => (alpha-D-mannosyl)4-beta-D-mannosyl-diacetylchitobiosyl-L-asparagine (protein) [Golgi apparatus] + mannose [Golgi apparatus]. (No2), encoded by MAN1C1.
- 7.50751e-05 prot_Q9UKM7 [extracellular] + pmet_HMR_7320 [Golgi apparatus] => (alpha-D-mannosyl)4-beta-D-mannosyl-diacetylchitobiosyl-L-asparagine (protein) [Golgi apparatus] + mannose [Golgi apparatus]. (No3), encoded by MAN1B1.
- 7.50751e-05 prot_O60476 [extracellular] + pmet_HMR_7320 [Golgi apparatus] => (alpha-D-mannosyl)4-beta-D-mannosyl-diacetylchitobiosyl-L-asparagine (protein) [Golgi apparatus] + mannose [Golgi apparatus]. (No4), encoded by MAN1A2.
- 7.50751e-05 prot_P33908 [extracellular] + pmet_HMR_7321 [Golgi apparatus] => (alpha-D-mannosyl)4-beta-D-mannosyl-diacetylchitobiosyl-L-asparagine (protein) [Golgi apparatus] + mannose [Golgi apparatus]. (No1), encoded by MAN1A1.
- 7.50751e-05 prot_Q9NR34 [extracellular] + pmet_HMR_7321 [Golgi apparatus] => (alpha-D-mannosyl)4-beta-D-mannosyl-diacetylchitobiosyl-L-asparagine (protein) [Golgi apparatus] + mannose [Golgi apparatus]. (No2), encoded by MAN1C1.
- 7.50751e-05 prot_Q9UKM7 [extracellular] + pmet_HMR_7321 [Golgi apparatus] => (alpha-D-mannosyl)4-beta-D-mannosyl-diacetylchitobiosyl-L-asparagine (protein) [Golgi apparatus] + mannose [Golgi apparatus]. (No3), encoded by MAN1B1.
- 7.50751e-05 prot_O60476 [extracellular] + pmet_HMR_7321 [Golgi apparatus] => (alpha-D-mannosyl)4-beta-D-mannosyl-diacetylchitobiosyl-L-asparagine (protein) [Golgi apparatus] + mannose [Golgi apparatus]. (No4), encoded by MAN1A2.
- 7.50751e-05 prot_P33908 [extracellular] + pmet_HMR_7322 [Golgi apparatus] => (alpha-D-mannosyl)4-beta-D-mannosyl-diacetylchitobiosyl-L-asparagine (protein) [Golgi apparatus] + mannose [Golgi apparatus]. (No1), encoded by MAN1A1.
- 7.50751e-05 prot_Q9NR34 [extracellular] + pmet_HMR_7322 [Golgi apparatus] => (alpha-D-mannosyl)4-beta-D-mannosyl-diacetylchitobiosyl-L-asparagine (protein) [Golgi apparatus] + mannose [Golgi apparatus]. (No2), encoded by MAN1C1.
- 7.50751e-05 prot_Q9UKM7 [extracellular] + pmet_HMR_7322 [Golgi apparatus] => (alpha-D-mannosyl)4-beta-D-mannosyl-diacetylchitobiosyl-L-asparagine (protein) [Golgi apparatus] + mannose [Golgi apparatus]. (No3), encoded by MAN1B1.
- 7.50751e-05 prot_O60476 [extracellular] + pmet_HMR_7322 [Golgi apparatus] => (alpha-D-mannosyl)4-beta-D-mannosyl-diacetylchitobiosyl-L-asparagine (protein) [Golgi apparatus] + mannose [Golgi apparatus]. (No4), encoded by MAN1A2.
- pmet_HMR_7324 [Golgi apparatus] + 5.94813e-05 prot_Q16706 [extracellular] => 2 mannose [Golgi apparatus] + nm2masn [Golgi apparatus]. (No1), encoded by MAN2A1.
- pmet_HMR_7324 [Golgi apparatus] + 5.94813e-05 prot_P49641 [extracellular] => 2 mannose [Golgi apparatus] + nm2masn [Golgi apparatus]. (No2), encoded by MAN2A2.
- pmet_HMR_7327 [Golgi apparatus] + 0.000163951 prot_Q9UM21 [extracellular] => G00020 [Golgi apparatus] + UDP [Golgi apparatus]. (No1), encoded by MGAT4A.
- pmet_HMR_7327 [Golgi apparatus] + 0.000163951 prot_Q9UQ53 [extracellular] => G00020 [Golgi apparatus] + UDP [Golgi apparatus]. (No2), encoded by MGAT4B.
- 1.09232e-07 prot_P15291 [extracellular] + pmet_HMR_7333 [Golgi apparatus] => l2fn2m2masn [Golgi apparatus] + 2 UDP [Golgi apparatus]. (No1), encoded by B4GALT1.
- 1.09232e-07 prot_O60909 [extracellular] + pmet_HMR_7333 [Golgi apparatus] => l2fn2m2masn [Golgi apparatus] + 2 UDP [Golgi apparatus]. (No2), encoded by B4GALT2.
- 1.09232e-07 prot_O43286 [extracellular] + pmet_HMR_7333 [Golgi apparatus] => l2fn2m2masn [Golgi apparatus] + 2 UDP [Golgi apparatus]. (No3), encoded by B4GALT5.
- pmet_HMR_7333 [Golgi apparatus] + 1.09232e-07 prot_O60512 [extracellular] => l2fn2m2masn [Golgi apparatus] + 2 UDP [Golgi apparatus]. (No4), encoded by B4GALT3.
- pmet_HMR_7334 [Golgi apparatus] + 0.00094162 prot_P15907 [extracellular] => 2 CMP [Golgi apparatus] + PA6 [Golgi apparatus]. (No1), encoded by ST6GAL1.
- pmet_HMR_7334 [Golgi apparatus] + 0.00094162 prot_Q96JF0 [extracellular] => 2 CMP [Golgi apparatus] + PA6 [Golgi apparatus]. (No2), encoded by ST6GAL2.
- pmet_HMR_7428 [lysosome] + 1.294e-05 prot_Q9Y2E5 [extracellular] => beta-1,4-mannose-N-acetylglucosamine [lysosome] + 2 mannose [lysosome]. (No1), encoded by MAN2B2.
- pmet_HMR_7428 [lysosome] + 1.294e-05 prot_O00754 [extracellular] => beta-1,4-mannose-N-acetylglucosamine [lysosome] + 2 mannose [lysosome]. (No2), encoded by MAN2B1.
- pmet_HMR_7428 [lysosome] + 1.294e-05 prot_Q9NTJ4 [extracellular] => beta-1,4-mannose-N-acetylglucosamine [lysosome] + 2 mannose [lysosome]. (No3), encoded by MAN2C1.
- pmet_HMR_7576 [lysosome] + 1.56318e-07 prot_P10619 [extracellular] => l2n2m2mn [lysosome] + 2 N-acetylneuraminate [lysosome]. (No1), encoded by CTSA.
- pmet_HMR_7576 [lysosome] + 1.20773e-05 prot_Q9Y3R4 [extracellular] => l2n2m2mn [lysosome] + 2 N-acetylneuraminate [lysosome]. (No2), encoded by NEU2.
- pmet_HMR_7576 [lysosome] + 1.20773e-05 prot_Q9UQ49 [extracellular] => l2n2m2mn [lysosome] + 2 N-acetylneuraminate [lysosome]. (No3), encoded by NEU3.
- 1.90694e-06 prot_P16278 [extracellular] + pmet_HMR_7576 [lysosome] => l2n2m2mn [lysosome] + 2 N-acetylneuraminate [lysosome]. (No4), encoded by GLB1.
- pmet_HMR_7576 [lysosome] + 1.20773e-05 prot_Q8WWR8 [extracellular] => l2n2m2mn [lysosome] + 2 N-acetylneuraminate [lysosome]. (No5), encoded by NEU4.
- pmet_HMR_7576 [lysosome] + 1.20773e-05 prot_Q99519 [extracellular] => l2n2m2mn [lysosome] + 2 N-acetylneuraminate [lysosome]. (No6), encoded by NEU1.
- 1.56318e-07 prot_P10619 [extracellular] + pmet_HMR_7577 [lysosome] => 2 galactose [lysosome] + n2m2mn [lysosome]. (No1), encoded by CTSA.
- pmet_HMR_7577 [lysosome] + 5.18242e-05 prot_P34059 [extracellular] => 2 galactose [lysosome] + n2m2mn [lysosome]. (No2), encoded by GALNS.
- 1.90694e-06 prot_P16278 [extracellular] + pmet_HMR_7577 [lysosome] => 2 galactose [lysosome] + n2m2mn [lysosome]. (No3), encoded by GLB1.
- 1.20773e-05 prot_Q99519 [extracellular] + pmet_HMR_7577 [lysosome] => 2 galactose [lysosome] + n2m2mn [lysosome]. (No4), encoded by NEU1.
- 2.00321e-07 prot_P07686 [extracellular] + pmet_HMR_7578 [lysosome] => (alpha-D-mannosyl)2-beta-D-mannosyl-N-acetylglucosamine [lysosome] + 2 N-acetylglucosamine [lysosome]. (No1), encoded by HEXB.
- 2.00321e-07 prot_Q8WVB3 [extracellular] + pmet_HMR_7578 [lysosome] => (alpha-D-mannosyl)2-beta-D-mannosyl-N-acetylglucosamine [lysosome] + 2 N-acetylglucosamine [lysosome]. (No2), encoded by HEXD.
- 2.00321e-07 prot_P06865 [extracellular] + pmet_HMR_7578 [lysosome] => (alpha-D-mannosyl)2-beta-D-mannosyl-N-acetylglucosamine [lysosome] + 2 N-acetylglucosamine [lysosome]. (No3), encoded by HEXA.
- 1.62443e-05 prot_Q9BTY2 [extracellular] + pmet_HMR_7582 [lysosome] => 6-deoxy-L-galactose [lysosome] + de-Fuc form of PA6 [lysosome]. (No1), encoded by FUCA2.
- 1.62443e-05 prot_P04066 [extracellular] + pmet_HMR_7582 [lysosome] => 6-deoxy-L-galactose [lysosome] + de-Fuc form of PA6 [lysosome]. (No2), encoded by FUCA1.
- 2.00321e-07 prot_P07686 [extracellular] + pmet_HMR_7587 [lysosome] => (alpha-D-mannosyl)2-beta-D-mannosyl-N-acetylglucosamine [lysosome] + 3 N-acetylglucosamine [lysosome]. (No1), encoded by HEXB.
- 2.00321e-07 prot_Q8WVB3 [extracellular] + pmet_HMR_7587 [lysosome] => (alpha-D-mannosyl)2-beta-D-mannosyl-N-acetylglucosamine [lysosome] + 3 N-acetylglucosamine [lysosome]. (No2), encoded by HEXD.
- 2.00321e-07 prot_P06865 [extracellular] + pmet_HMR_7587 [lysosome] => (alpha-D-mannosyl)2-beta-D-mannosyl-N-acetylglucosamine [lysosome] + 3 N-acetylglucosamine [lysosome]. (No3), encoded by HEXA.
- 0.000163951 prot_Q9UM21 [extracellular] + pmet_HMR_8693 [Golgi apparatus] => n3m2masn [Golgi apparatus] + UDP [Golgi apparatus]. (No1), encoded by MGAT4A.
- 0.000163951 prot_Q9UQ53 [extracellular] + pmet_HMR_8693 [Golgi apparatus] => n3m2masn [Golgi apparatus] + UDP [Golgi apparatus]. (No2), encoded by MGAT4B.
- pmet_HMR_7617 [cytosol] + 5.05051e-06 prot_P09769 [extracellular] => tyrosine-phosphate [cytosol] + ADP [cytosol]. (No1), encoded by FGR.
- pmet_HMR_7617 [cytosol] + 5.05051e-06 prot_P42679 [extracellular] => tyrosine-phosphate [cytosol] + ADP [cytosol]. (No2), encoded by MATK.
- pmet_HMR_7617 [cytosol] + 5.29101e-05 prot_Q9NR20 [extracellular] => tyrosine-phosphate [cytosol] + ADP [cytosol]. (No3), encoded by DYRK4.
- pmet_HMR_7617 [cytosol] + 5.05051e-06 prot_Q06187 [extracellular] => tyrosine-phosphate [cytosol] + ADP [cytosol]. (No4), encoded by BTK.
- pmet_HMR_7617 [cytosol] + 5.05051e-06 prot_P06241 [extracellular] => tyrosine-phosphate [cytosol] + ADP [cytosol]. (No5), encoded by FYN.
- pmet_HMR_7617 [cytosol] + 5.29101e-05 prot_P49759 [extracellular] => tyrosine-phosphate [cytosol] + ADP [cytosol]. (No6), encoded by CLK1.
- pmet_HMR_7617 [cytosol] + 5.05051e-06 prot_P14616 [extracellular] => tyrosine-phosphate [cytosol] + ADP [cytosol]. (No7), encoded by INSRR.
- pmet_HMR_7617 [cytosol] + 0.00326797 prot_P46734 [extracellular] => tyrosine-phosphate [cytosol] + ADP [cytosol]. (No8), encoded by MAP2K3.
- pmet_HMR_7617 [cytosol] + 5.05051e-06 prot_P35916 [extracellular] => tyrosine-phosphate [cytosol] + ADP [cytosol]. (No9), encoded by FLT4.
- pmet_HMR_7617 [cytosol] + 5.05051e-06 prot_P29320 [extracellular] => tyrosine-phosphate [cytosol] + ADP [cytosol]. (No10), encoded by EPHA3.
- pmet_HMR_7617 [cytosol] + 5.05051e-06 prot_P08922 [extracellular] => tyrosine-phosphate [cytosol] + ADP [cytosol]. (No11), encoded by ROS1.
- pmet_HMR_7617 [cytosol] + 5.05051e-06 prot_Q6J9G0 [extracellular] => tyrosine-phosphate [cytosol] + ADP [cytosol]. (No12), encoded by STYK1.
- pmet_HMR_7617 [cytosol] + 5.05051e-06 prot_Q07912 [extracellular] => tyrosine-phosphate [cytosol] + ADP [cytosol]. (No13), encoded by TNK2.
- pmet_HMR_7617 [cytosol] + 5.05051e-06 prot_P29376 [extracellular] => tyrosine-phosphate [cytosol] + ADP [cytosol]. (No14), encoded by LTK.
- pmet_HMR_7617 [cytosol] + 5.05051e-06 prot_P21860 [extracellular] => tyrosine-phosphate [cytosol] + ADP [cytosol]. (No15), encoded by ERBB3.